Model Exported from COBRA Toolbox (hongzhonglu/yeast_GEM_multi_omics_analysis): Pyruvate metabolism
Organism: Saccharomyces cerevisiae S288C
13 reactions and 19 genes.

- acetate + ATP + CoA -> acetyl-CoA + AMP + diphosphate in the cytoplasm. acetyl-CoA synthetase, encoded by ACS1 or ACS2.
- acetaldehyde + H2O + NADP(+) -> acetate + 2 H+ + NADPH in the cytoplasm. aldehyde dehydrogenase (acetylaldehyde, NADP), encoded by ALD5 or ALD4.
- acetate + succinyl-CoA <-> acetyl-CoA + succinate in the cytoplasm. succinyl-CoA:acetate CoA transferase, encoded by ACH1.
- acetyl-CoA + H2O -> acetate + CoA + H+ in the cytoplasm. acetyl-CoA hydrolase, encoded by ACH1.
- 2-oxoglutarate + acetyl-CoA + H2O -> CoA + H+ + homocitrate in the cytoplasm. homocitrate synthase, encoded by LYS21 or LYS20. MetaNetX ID curated (PR #220)
- 2-oxoglutarate + acetyl-CoA + H2O -> CoA + H+ + homocitrate in the cytoplasm. homocitrate synthase, encoded by LYS21 or LYS20. MetaNetX ID curated (PR #220)
- (S)-malate + NAD -> CO2 + NADH + pyruvate in the cytoplasm. malic enzyme (NAD), encoded by MAE1.
- pyruvate + 2-hydroxyglutarate -> (R)-lactate + 2-oxoglutarate in the cytoplasm. (R)-2-hydroxyglutarate:pyruvate oxidoreductase, encoded by DLD2 or DLD3.
- ATP + bicarbonate + pyruvate -> ADP + H+ + oxaloacetate + phosphate in the cytoplasm. pyruvate carboxylase, encoded by PYC2 or PYC1.
- (R)-lactate + H+ <-> H2O + methylglyoxal in the cytoplasm. (R)-lactate hydro-lyase, encoded by HSP31 or SNO4 or HSP33 or HSP32. added after new annotation (PR #142)
- H+ + methylglyoxal + NADPH -> (S)-lactaldehyde + NADP(+) in the cytoplasm. L-lactaldehyde:NADP+ 1-oxidoreductase, encoded by GRE3 or GRE2.
- (S)-lactaldehyde + H2O + NAD -> (S)-lactate + 2 H+ + NADH in the cytoplasm. lactaldehyde dehydrogenase, encoded by GRE2.
- glutathione + methylglyoxal -> (R)-S-lactoylglutathione in the cytoplasm. lactoylglutathione lyase, encoded by GLO1.

Genes: ACH1, ACS1, ACS2, ALD5, ALD4, LYS21, LYS20, GRE3, GRE2, GLO1, MAE1, PYC2, PYC1, HSP31, SNO4, HSP33, HSP32, DLD2, DLD3